Lactobacillus casei strain DPC6800 (Tjmoutinho/Lactobacillus): Thiamine metabolism
Organism: Lacticaseibacillus casei
7 reactions and 9 genes.
The model file names no subsystems; reactions are grouped by the subsystem or pathway that their identifiers have in BiGG, VMH, KEGG or MetaCyc, so a group may be only a fragment of its pathway.

1. ATP:thiamine diphosphotransferase, EC 2.7.6.2
   ATP + Thiamin <=> AMP + TPP + H+  (cytosol)
   Genes: 1582__SBML_DOT/SBML_DOT__peg_._2692

2. ATP:thiamin-phosphate phosphotransferase, EC 2.7.4.16
   ATP + H+ + Thiamine phosphate <=> ADP + TPP  (cytosol)
   Genes: 1582__SBML_DOT/SBML_DOT__peg_._914

3. Thiamin hydrolase, EC 3.5.99.2
   H2O + Thiamin => H+ + Toxopyrimidine + 4-Methyl-5--2-hydroxyethyl-thiazole  (cytosol)
   Genes: 1582__SBML_DOT/SBML_DOT__peg_._783 or 1582__SBML_DOT/SBML_DOT__peg_._592

4. ATP:4-amino-5-hydroxymethyl-2-methylpyrimidine 5-phosphotransferase, EC 2.7.1.49
   ATP + Toxopyrimidine <=> ADP + H+ + 4-Amino-5-phosphomethyl-2-methylpyrimidine  (cytosol)
   Genes: 1582__SBML_DOT/SBML_DOT__peg_._3134 or 1582__SBML_DOT/SBML_DOT__peg_._787 or 1582__SBML_DOT/SBML_DOT__peg_._788

5. ATP:4-amino-2-methyl-5-phosphomethylpyrimidine phosphotransferase, EC 2.7.4.7
   ATP + H+ + 4-Amino-5-phosphomethyl-2-methylpyrimidine <=> ADP + 4-Amino-2-methyl-5-diphosphomethylpyrimidine  (cytosol)
   Genes: 1582__SBML_DOT/SBML_DOT__peg_._3134 or 1582__SBML_DOT/SBML_DOT__peg_._787 or 1582__SBML_DOT/SBML_DOT__peg_._788

6. 2-methyl-4-amino-5-hydroxymethylpyrimidine-diphosphate:4-methyl-5-(2-phosphoethyl)-thiazole 2-methyl-4-aminopyridine-5-methenyltransferase, EC 2.5.1.3
   4-Methyl-5--2-phosphoethyl-thiazole + 4-Amino-2-methyl-5-diphosphomethylpyrimidine <=> PPi + Thiamine phosphate  (cytosol)
   Genes: 1582__SBML_DOT/SBML_DOT__peg_._786

7. ATP:4-methyl-5-(2-hydroxyethyl)-thiazole 2-phosphotransferase, EC 2.7.1.50
   ATP + 4-Methyl-5--2-hydroxyethyl-thiazole <=> ADP + H+ + 4-Methyl-5--2-phosphoethyl-thiazole  (cytosol)
   Genes: 1582__SBML_DOT/SBML_DOT__peg_._785